Pathway: Nucleotide metabolism - Actinobacillus indolicus
KEGG pathway aio01232
Organism: Actinobacillus indolicus (Prokaryotes > Bacteria > other Gammaproteobacteria > Actinobacillus)
Derived from the reference map by orthology, which does not show that the pathway is active here.
Class: Pathway map

Deoxyribonucleotide biosynthesis, ADP/GDP/CDP/UDP => dATP/dGTP/dCTP/dUTP (module M00053, complete in this genome)
1) ADP => dADP. dADP + Thioredoxin disulfide + H2O <=> Thioredoxin + ADP (R02017, EC 1.17.4.1). Catalysed by ribonucleoside-diphosphate reductase alpha chain: EXH44_03820; ribonucleoside-diphosphate reductase beta chain: EXH44_03825.
2) dADP <=> dATP. ATP + dADP <=> ADP + dATP (R01137, EC 2.7.4.6). Catalysed by nucleoside-diphosphate kinase: EXH44_03250.
3) New starting compound: GDP => dGDP. dGDP + Thioredoxin disulfide + H2O <=> GDP + Thioredoxin (R02019, EC 1.17.4.1). Catalysed by ribonucleoside-diphosphate reductase alpha chain: EXH44_03820; ribonucleoside-diphosphate reductase beta chain: EXH44_03825.
4) dGDP <=> dGTP. ATP + dGDP <=> ADP + dGTP (R01857, EC 2.7.4.6). Catalysed by nucleoside-diphosphate kinase: EXH44_03250.
5) New starting compound: CDP => dCDP. dCDP + Thioredoxin disulfide + H2O <=> Thioredoxin + CDP (R02024, EC 1.17.4.1). Catalysed by ribonucleoside-diphosphate reductase alpha chain: EXH44_03820; ribonucleoside-diphosphate reductase beta chain: EXH44_03825.
6) dCDP <=> dCTP. ATP + dCDP <=> ADP + dCTP (R02326, EC 2.7.4.6). Catalysed by nucleoside-diphosphate kinase: EXH44_03250.
7) New starting compound: UDP <=> dUDP. dUDP + Thioredoxin disulfide + H2O <=> Thioredoxin + UDP (R02018, EC 1.17.4.1). Catalysed by ribonucleoside-diphosphate reductase alpha chain: EXH44_03820; ribonucleoside-diphosphate reductase beta chain: EXH44_03825.
8) dUDP <=> dUTP. ATP + dUDP <=> ADP + dUTP (R02331, EC 2.7.4.6). Catalysed by nucleoside-diphosphate kinase: EXH44_03250.

Pyrimidine deoxyribonucleotide biosynthesis, UDP => dTTP (module M00938, complete in this genome)
1) UDP <=> dUDP. Reaction R02018 (EXH44_03820, EXH44_03825), as in step 7 of module M00053.
2) dUDP <=> dUTP. Reaction R02331 (EXH44_03250), as in step 8 of module M00053.
3) dUTP => dUMP. dUTP + H2O <=> dUMP + Diphosphate (R02100, EC 3.6.1.23). Catalysed by dUTP diphosphatase: EXH44_06570.
4) dUMP => dTMP. dUMP + 5,10-Methylenetetrahydrofolate <=> Dihydrofolate + dTMP (R02101, EC 2.1.1.45). Catalysed by thymidylate synthase: EXH44_09050.
5) dTMP => dTDP. ATP + dTMP <=> ADP + dTDP (R02094, EC 2.7.4.9). Catalysed by dTMP kinase: EXH44_04785.
6) dTDP <=> dTTP. ATP + dTDP <=> ADP + dTTP (R02093, EC 2.7.4.6). Catalysed by nucleoside-diphosphate kinase: EXH44_03250.

Guanine ribonucleotide biosynthesis, IMP => GDP,GTP (module M00050, complete in this genome)
1) IMP => Xanthosine 5'-phosphate. IMP + NAD+ + H2O <=> Xanthosine 5'-phosphate + NADH + H+ (R01130, EC 1.1.1.205). Catalysed by IMP dehydrogenase: guaB (EXH44_10730).
2) Xanthosine 5'-phosphate => GMP. ATP + Xanthosine 5'-phosphate + Ammonia <=> AMP + Diphosphate + GMP (R01230, EC 6.3.5.2). Catalysed by GMP synthase (glutamine-hydrolysing): guaA (EXH44_10715). Alternatively: ATP + Xanthosine 5'-phosphate + L-Glutamine + H2O <=> AMP + Diphosphate + GMP + L-Glutamate (R01231, EC 6.3.5.2). Catalysed by GMP synthase (glutamine-hydrolysing): guaA.
3) GMP <=> GDP. ATP + GMP <=> ADP + GDP (R00332, EC 2.7.4.8). Catalysed by guanylate kinase: EXH44_08905.
4) GDP <=> GTP. ATP + GDP <=> ADP + GTP (R00330, EC 2.7.4.6). Catalysed by nucleoside-diphosphate kinase: EXH44_03250.

Pyrimidine ribonucleotide biosynthesis, UMP => UDP/UTP,CDP/CTP (module M00052, complete in this genome)
1) UMP <=> UDP. ATP + UMP <=> ADP + UDP (R00158, EC 2.7.4.22). Catalysed by uridylate kinase: pyrH (EXH44_01285).
2) UDP <=> UTP. ATP + UDP <=> ADP + UTP (R00156, EC 2.7.4.6). Catalysed by nucleoside-diphosphate kinase: EXH44_03250.
3) UTP => CTP. ATP + UTP + Ammonia <=> ADP + Orthophosphate + CTP (R00571, EC 6.3.4.2). Catalysed by CTP synthase: pyrG (EXH44_02675). Alternatively: ATP + UTP + L-Glutamine + H2O <=> ADP + Orthophosphate + CTP + L-Glutamate (R00573, EC 6.3.4.2). Catalysed by CTP synthase: pyrG.
4) CTP <=> CDP. ATP + CDP <=> ADP + CTP (R00570, EC 2.7.4.6). Catalysed by nucleoside-diphosphate kinase: EXH44_03250.

Adenine ribonucleotide biosynthesis, IMP => ADP,ATP (module M00049, complete in this genome)
1) IMP => N6-(1,2-Dicarboxyethyl)-AMP. GTP + IMP + L-Aspartate <=> GDP + Orthophosphate + N6-(1,2-Dicarboxyethyl)-AMP (R01135, EC 6.3.4.4). Catalysed by adenylosuccinate synthase: purA (EXH44_08690).
2) N6-(1,2-Dicarboxyethyl)-AMP => AMP. N6-(1,2-Dicarboxyethyl)-AMP <=> Fumarate + AMP (R01083, EC 4.3.2.2). Catalysed by adenylosuccinate lyase: purB (EXH44_00755), EXH44_01855.
3) AMP <=> ADP. ATP + AMP <=> 2 ADP (R00127, EC 2.7.4.3). Catalysed by adenylate kinase: EXH44_02840.
4) ADP <=> ATP. ATP + NDP <=> ADP + Nucleoside triphosphate (R00331, EC 2.7.4.6). Catalysed by nucleoside-diphosphate kinase: EXH44_03250.

Adenine ribonucleotide degradation, AMP => Urate (module M00958, partly present)
1) AMP => IMP. Reaction R00181. No gene is listed for this step.
2) IMP => Inosine. IMP + H2O <=> Inosine + Orthophosphate (R01126, EC 3.1.3.5). Catalysed by 5'-nucleotidase: EXH44_09750; 5'/3'-nucleotidase: surE (EXH44_04820); 5'-nucleotidase / UDP-sugar diphosphatase: EXH44_01180.
3) From the substrate of step 1: AMP => Adenosine. AMP + H2O <=> Adenosine + Orthophosphate (R00183, EC 3.1.3.5). Catalysed by 5'-nucleotidase: EXH44_09750; 5'/3'-nucleotidase: surE; 5'-nucleotidase / UDP-sugar diphosphatase: EXH44_01180.
4) Adenosine => Inosine. Adenosine + H2O <=> Inosine + Ammonia (R01560, EC 3.5.4.4). Catalysed by purine-nucleoside/S-methyl-5'-thioadenosine phosphorylase / adenosine deaminase: pgeF (EXH44_09915).
5) Inosine <=> Hypoxanthine. Inosine + Orthophosphate <=> Hypoxanthine + alpha-D-Ribose 1-phosphate (R01863, EC 2.4.2.1). Catalysed by purine-nucleoside phosphorylase: deoD (EXH44_07530); purine-nucleoside/S-methyl-5'-thioadenosine phosphorylase / adenosine deaminase: pgeF.
6) Hypoxanthine => Xanthine. Reaction R01768 or R01769. No gene is listed for this step.
7) Xanthine => Urate. Reaction R02103 or R02107. No gene is listed for this step.

Guanine ribonucleotide degradation, GMP => Urate (module M00959, partly present)
1) GMP => Guanosine. GMP + H2O <=> Guanosine + Orthophosphate (R01227, EC 3.1.3.5). Catalysed by 5'-nucleotidase: EXH44_09750; 5'/3'-nucleotidase: surE; 5'-nucleotidase / UDP-sugar diphosphatase: EXH44_01180.
2) Guanosine <=> Guanine. Guanosine + Orthophosphate <=> Guanine + alpha-D-Ribose 1-phosphate (R02147, EC 2.4.2.1). Catalysed by purine-nucleoside phosphorylase: deoD; purine-nucleoside/S-methyl-5'-thioadenosine phosphorylase / adenosine deaminase: pgeF.
3) Guanine => Xanthine. Reaction R01676. No gene is listed for this step.
4) Xanthine => Urate. Reaction R02103 or R02107. No gene is listed for this step.

Further reactions
  Adenine <=> AMP. AMP + Diphosphate <=> Adenine + 5-Phospho-alpha-D-ribose 1-diphosphate (R00190, EC 2.4.2.7). Catalysed by adenine phosphoribosyltransferase: EXH44_01530.
  Hypoxanthine => IMP. IMP + Diphosphate <=> Hypoxanthine + 5-Phospho-alpha-D-ribose 1-diphosphate (R01132, EC 2.4.2.8). Catalysed by hypoxanthine phosphoribosyltransferase: hpt (EXH44_09960).
  dGTP => Deoxyguanosine. dGTP + H2O <=> Deoxyguanosine + Triphosphate (R01856, EC 3.1.5.1). Catalysed by dGTPase: EXH44_02890.
  dGMP => Deoxyguanosine. dGMP + H2O <=> Deoxyguanosine + Orthophosphate (R01968, EC 3.1.3.5). Catalysed by 5'-nucleotidase: EXH44_09750; 5'/3'-nucleotidase: surE; 5'-nucleotidase / UDP-sugar diphosphatase: EXH44_01180.
  Deoxyguanosine <=> Guanine. Deoxyguanosine + Orthophosphate <=> Guanine + 2-Deoxy-D-ribose 1-phosphate (R01969, EC 2.4.2.1). Catalysed by purine-nucleoside phosphorylase: deoD.
  Guanine => GMP. GMP + Diphosphate <=> Guanine + 5-Phospho-alpha-D-ribose 1-diphosphate (R01229, EC 2.4.2.22, 2.4.2.8). Catalysed by hypoxanthine phosphoribosyltransferase: hpt; xanthine phosphoribosyltransferase: EXH44_08900.
  dGMP <=> dGDP. ATP + dGMP <=> ADP + dGDP (R02090, EC 2.7.4.8). Catalysed by guanylate kinase: EXH44_08905.
  Uracil => UMP. UMP + Diphosphate <=> Uracil + 5-Phospho-alpha-D-ribose 1-diphosphate (R00966, EC 2.4.2.9). Catalysed by uracil phosphoribosyltransferase: EXH44_02115.
  UMP => Uridine. UMP + H2O <=> Uridine + Orthophosphate (R00963, EC 3.1.3.5, 3.1.3.-). Catalysed by 5'-nucleotidase: EXH44_09750; 5'/3'-nucleotidase: surE; pyrimidine 5'-nucleotidase: EXH44_01870; 5'-nucleotidase / UDP-sugar diphosphatase: EXH44_01180.
  Uridine => UMP. ATP + Uridine <=> ADP + UMP (R00964, EC 2.7.1.48). Catalysed by uridine kinase: EXH44_10525.
  Uridine => UMP. GTP + Uridine <=> GDP + UMP (R00968, EC 2.7.1.48). Catalysed by uridine kinase: EXH44_10525.
  Uridine <=> Uracil. Uridine + Orthophosphate <=> Uracil + alpha-D-Ribose 1-phosphate (R01876, EC 2.4.2.3). Catalysed by uridine phosphorylase: EXH44_04740.
  CMP => Cytidine. CMP + H2O <=> Cytidine + Orthophosphate (R00511, EC 3.1.3.5, 3.1.3.-). Catalysed by 5'-nucleotidase: EXH44_09750; 5'/3'-nucleotidase: surE; pyrimidine 5'-nucleotidase: EXH44_01870; 5'-nucleotidase / UDP-sugar diphosphatase: EXH44_01180.
  Cytidine => CMP. ATP + Cytidine <=> ADP + CMP (R00513, EC 2.7.1.48). Catalysed by uridine kinase: EXH44_10525.
  CMP <=> CDP. ATP + CMP <=> ADP + CDP (R00512, EC 2.7.4.25). Catalysed by CMP/dCMP kinase: EXH44_00245.
  Cytidine => CMP. GTP + Cytidine <=> GDP + CMP (R00517, EC 2.7.1.48). Catalysed by uridine kinase: EXH44_10525.
  Cytidine => Uridine. Cytidine + H2O <=> Uridine + Ammonia (R01878, EC 3.5.4.5). Catalysed by cytidine deaminase: cdd (EXH44_07510).
  dUMP => dUDP. ATP + dUMP <=> ADP + dUDP (R02098, EC 2.7.4.9). Catalysed by dTMP kinase: EXH44_04785.
  dUMP => Deoxyuridine. dUMP + H2O <=> Deoxyuridine + Orthophosphate (R02102, EC 3.1.3.5, 3.1.3.-). Catalysed by 5'-nucleotidase: EXH44_09750; 5'/3'-nucleotidase: surE; pyrimidine 5'-nucleotidase: EXH44_01870; 5'-nucleotidase / UDP-sugar diphosphatase: EXH44_01180.
  Deoxyuridine => dUMP. ATP + Deoxyuridine <=> ADP + dUMP (R02099, EC 2.7.1.21). Catalysed by thymidine kinase: EXH44_00595.
  dCMP => Deoxycytidine. dCMP + H2O <=> Deoxycytidine + Orthophosphate (R01664, EC 3.1.3.5, 3.1.3.-). Catalysed by 5'-nucleotidase: EXH44_09750; 5'/3'-nucleotidase: surE; pyrimidine 5'-nucleotidase: EXH44_01870; 5'-nucleotidase / UDP-sugar diphosphatase: EXH44_01180.
  dCMP <=> dCDP. ATP + dCMP <=> ADP + dCDP (R01665, EC 2.7.4.25). Catalysed by CMP/dCMP kinase: EXH44_00245.
  Deoxycytidine => Deoxyuridine. Deoxycytidine + H2O <=> Deoxyuridine + Ammonia (R02485, EC 3.5.4.5). Catalysed by cytidine deaminase: cdd.
  dCTP => dUTP. dCTP + H2O <=> dUTP + Ammonia (R02325, EC 3.5.4.13). Catalysed by dCTP deaminase: EXH44_10530.
  dTMP => Thymidine. dTMP + H2O <=> Thymidine + Orthophosphate (R01569, EC 3.1.3.5, 3.1.3.-). Catalysed by 5'-nucleotidase: EXH44_09750; 5'/3'-nucleotidase: surE; pyrimidine 5'-nucleotidase: EXH44_01870; 5'-nucleotidase / UDP-sugar diphosphatase: EXH44_01180.
  Thymidine => dTMP. ATP + Thymidine <=> ADP + dTMP (R01567, EC 2.7.1.21). Catalysed by thymidine kinase: EXH44_00595.
  dTTP => dTMP. dTTP + H2O <=> dTMP + Diphosphate (R11323, EC 3.6.1.9, 3.6.1.-). Catalysed by nucleoside triphosphate diphosphatase: mazG (EXH44_00510); nucleoside triphosphate pyrophosphatase: EXH44_08965.
  Adenosine <=> Adenine. Adenosine + Orthophosphate <=> Adenine + alpha-D-Ribose 1-phosphate (R01561, EC 2.4.2.1). Catalysed by purine-nucleoside phosphorylase: deoD; purine-nucleoside/S-methyl-5'-thioadenosine phosphorylase / adenosine deaminase: pgeF.
  Xanthine => Xanthosine 5'-phosphate. Xanthosine 5'-phosphate + Diphosphate <=> Xanthine + 5-Phospho-alpha-D-ribose 1-diphosphate (R02142, EC 2.4.2.22, 2.4.2.8). Catalysed by hypoxanthine phosphoribosyltransferase: hpt; xanthine phosphoribosyltransferase: EXH44_08900.
  Xanthosine 5'-phosphate => Xanthosine. Xanthosine 5'-phosphate + H2O <=> Xanthosine + Orthophosphate (R02719, EC 3.1.3.5). Catalysed by 5'-nucleotidase: EXH44_09750; 5'/3'-nucleotidase: surE; 5'-nucleotidase / UDP-sugar diphosphatase: EXH44_01180.
  Xanthosine <=> Xanthine. Xanthosine + Orthophosphate <=> Xanthine + alpha-D-Ribose 1-phosphate (R02297, EC 2.4.2.1). Catalysed by purine-nucleoside phosphorylase: deoD.
  ATP => AMP. ATP + H2O <=> AMP + Diphosphate (R00087, EC 3.6.1.9). Catalysed by nucleoside triphosphate diphosphatase: mazG.
  ATP => dATP. ATP + Formate <=> dATP + CO2 + H2O (R11634, EC 1.1.98.6). Catalysed by ribonucleoside-triphosphate reductase (formate): nrdD (EXH44_08040).
  GTP => GMP. GTP + H2O <=> GMP + Diphosphate (R00426, EC 3.6.1.9). Catalysed by nucleoside triphosphate diphosphatase: mazG.
  GTP => dGTP. GTP + Formate <=> dGTP + CO2 + H2O (R11633, EC 1.1.98.6). Catalysed by ribonucleoside-triphosphate reductase (formate): nrdD.
  UTP => UMP. UTP + H2O <=> UMP + Diphosphate (R00662, EC 3.6.1.9, 3.6.1.-). Catalysed by nucleoside triphosphate diphosphatase: mazG; nucleoside triphosphate pyrophosphatase: EXH44_08965.
  UTP => dUTP. UTP + Formate <=> dUTP + CO2 + H2O (R11635, EC 1.1.98.6). Catalysed by ribonucleoside-triphosphate reductase (formate): nrdD.
  CTP => CMP. CTP + H2O <=> CMP + Diphosphate (R00515, EC 3.6.1.9, 3.6.1.-). Catalysed by nucleoside triphosphate diphosphatase: mazG; nucleoside triphosphate pyrophosphatase: EXH44_08965.
  CTP => dCTP. CTP + Formate <=> dCTP + CO2 + H2O (R11636, EC 1.1.98.6). Catalysed by ribonucleoside-triphosphate reductase (formate): nrdD.
  XTP => Xanthosine 5'-phosphate. XTP + H2O <=> Xanthosine 5'-phosphate + Diphosphate (R02720, EC 3.6.1.66). Catalysed by XTP/dITP diphosphohydrolase: rdgB (EXH44_01655).
  dIDP <=> dITP. ATP + dIDP <=> ADP + dITP (R03530, EC 2.7.4.6). Catalysed by nucleoside-diphosphate kinase: EXH44_03250.
  dITP => 2'-Deoxyinosine 5'-phosphate. dITP + H2O <=> 2'-Deoxyinosine 5'-phosphate + Diphosphate (R03531, EC 3.6.1.66). Catalysed by XTP/dITP diphosphohydrolase: rdgB.
  2'-Deoxyinosine 5'-phosphate => Deoxyinosine. 2'-Deoxyinosine 5'-phosphate + H2O <=> Deoxyinosine + Orthophosphate (R12958, EC 3.1.3.5). Catalysed by 5'-nucleotidase: EXH44_09750; 5'/3'-nucleotidase: surE; 5'-nucleotidase / UDP-sugar diphosphatase: EXH44_01180.
  Deoxyinosine <=> Hypoxanthine. Deoxyinosine + Orthophosphate <=> Hypoxanthine + 2-Deoxy-D-ribose 1-phosphate (R02748, EC 2.4.2.1). Catalysed by purine-nucleoside phosphorylase: deoD.
  IDP <=> ITP. ATP + IDP <=> ADP + ITP (R00722, EC 2.7.4.6). Catalysed by nucleoside-diphosphate kinase: EXH44_03250.
  dAMP <=> dADP. ATP + dAMP <=> ADP + dADP (R01547, EC 2.7.4.3). Catalysed by adenylate kinase: EXH44_02840.
  dAMP => Deoxyadenosine. dAMP + H2O <=> Deoxyadenosine + Orthophosphate (R02088, EC 3.1.3.5). Catalysed by 5'-nucleotidase: EXH44_09750; 5'/3'-nucleotidase: surE; 5'-nucleotidase / UDP-sugar diphosphatase: EXH44_01180.
  Deoxyadenosine <=> Adenine. Deoxyadenosine + Orthophosphate <=> Adenine + 2-Deoxy-D-ribose 1-phosphate (R02557, EC 2.4.2.1). Catalysed by purine-nucleoside phosphorylase: deoD.

Modules complete in this genome
  Adenine ribonucleotide biosynthesis, IMP => ADP,ATP (M00049)
  Guanine ribonucleotide biosynthesis, IMP => GDP,GTP (M00050)
  Pyrimidine ribonucleotide biosynthesis, UMP => UDP/UTP,CDP/CTP (M00052)
  Deoxyribonucleotide biosynthesis, ADP/GDP/CDP/UDP => dATP/dGTP/dCTP/dUTP (M00053)
  Pyrimidine deoxyribonucleotide biosynthesis, UDP => dTTP (M00938)
